One subsystem of Model Exported from COBRA Toolbox (emilpaulitz/PCM), a genome-scale metabolic model of an organism or community that the file does not name: 12 reactions and 6 genes.

1. geranylgeranyl pyrophosphate synthetase d0, EC 2.5.1.29
   [PR0101] Isopentenyl_diphosphate + [PR010301] trans_trans-Farnesyl_diphosphate -> Diphosphate, Pyrophosphate + Geranylgeranyl_diphosphate  (chloroplast)
   Genes: ATTul_0_2G18750

2. geranylgeranyl_pyrophosphate_synthetase_d0 (reversible), EC 2.5.1.29
   Diphosphate, Pyrophosphate + Geranylgeranyl_diphosphate -> [PR0101] Isopentenyl_diphosphate + [PR010301] trans_trans-Farnesyl_diphosphate  (chloroplast)
   Genes: ATTul_0_2G18750

3. geranylgeranyl pyrophosphate synthetase d0, EC 2.5.1.29
   [PR0101] Isopentenyl_diphosphate + [PR010301] trans_trans-Farnesyl_diphosphate -> Diphosphate, Pyrophosphate + Geranylgeranyl_diphosphate  (chloroplast)
   Genes: ATTul_0_3G23500

4. geranylgeranyl_pyrophosphate_synthetase_d0 (reversible), EC 2.5.1.29
   Diphosphate, Pyrophosphate + Geranylgeranyl_diphosphate -> [PR0101] Isopentenyl_diphosphate + [PR010301] trans_trans-Farnesyl_diphosphate  (chloroplast)
   Genes: ATTul_0_3G23500

5. geranylgeranyl pyrophosphate synthetase d0, EC 2.5.1.29
   [PR0101] Isopentenyl_diphosphate + [PR010301] trans_trans-Farnesyl_diphosphate -> Diphosphate, Pyrophosphate + Geranylgeranyl_diphosphate  (chloroplast)
   Genes: ATTul_0_3G23530

6. geranylgeranyl_pyrophosphate_synthetase_d0 (reversible), EC 2.5.1.29
   Diphosphate, Pyrophosphate + Geranylgeranyl_diphosphate -> [PR0101] Isopentenyl_diphosphate + [PR010301] trans_trans-Farnesyl_diphosphate  (chloroplast)
   Genes: ATTul_0_3G23530

7. geranylgeranyl pyrophosphate synthetase d0, EC 2.5.1.29
   [PR0101] Isopentenyl_diphosphate + [PR010301] trans_trans-Farnesyl_diphosphate -> Diphosphate, Pyrophosphate + Geranylgeranyl_diphosphate  (chloroplast)
   Genes: ATTul_0_3G23550

8. geranylgeranyl_pyrophosphate_synthetase_d0 (reversible), EC 2.5.1.29
   Diphosphate, Pyrophosphate + Geranylgeranyl_diphosphate -> [PR0101] Isopentenyl_diphosphate + [PR010301] trans_trans-Farnesyl_diphosphate  (chloroplast)
   Genes: ATTul_0_3G23550

9. geranylgeranyl pyrophosphate synthetase d0, EC 2.5.1.29
   [PR0101] Isopentenyl_diphosphate + [PR010301] trans_trans-Farnesyl_diphosphate -> Diphosphate, Pyrophosphate + Geranylgeranyl_diphosphate  (chloroplast)
   Genes: ATTul_0_4G44300

10. geranylgeranyl_pyrophosphate_synthetase_d0 (reversible), EC 2.5.1.29
   Diphosphate, Pyrophosphate + Geranylgeranyl_diphosphate -> [PR0101] Isopentenyl_diphosphate + [PR010301] trans_trans-Farnesyl_diphosphate  (chloroplast)
   Genes: ATTul_0_4G44300

11. geranylgeranyl pyrophosphate synthetase d0, EC 2.5.1.29
   [PR0101] Isopentenyl_diphosphate + [PR010301] trans_trans-Farnesyl_diphosphate -> Diphosphate, Pyrophosphate + Geranylgeranyl_diphosphate  (chloroplast)
   Genes: ATTul_0_4G45950

12. geranylgeranyl_pyrophosphate_synthetase_d0 (reversible), EC 2.5.1.29
   Diphosphate, Pyrophosphate + Geranylgeranyl_diphosphate -> [PR0101] Isopentenyl_diphosphate + [PR010301] trans_trans-Farnesyl_diphosphate  (chloroplast)
   Genes: ATTul_0_4G45950

Subsystem: MetaCyc:geranylgeranyl diphosphate biosynthesis